A KEGG organism pathway
Organism: Diaphorobacter sp. JS3051 (Prokaryotes > Bacteria > Betaproteobacteria > Diaphorobacter)
Genes are placed on KEGG's reference pathway by orthology. The organism may not use every step.
Only part of this genome's gene assignments is listed here.

## Reactions
Trinitrotoluene => 4-Hydroxylamino-2,6-dinitrotoluene. Trinitrotoluene + 2 NADPH + 2 H+ <=> 4-Hydroxylamino-2,6-dinitrotoluene + 2 NADP+ + H2O (R08014, EC 1.-.-.-). Catalysed by N-ethylmaleimide reductase: I3K84_13005.
Trinitrotoluene => 4-Hydroxylamino-2,6-dinitrotoluene. Trinitrotoluene + 2 NADH + 2 H+ <=> 4-Hydroxylamino-2,6-dinitrotoluene + 2 NAD+ + H2O (R08017, EC 1.-.-.-). Catalysed by N-ethylmaleimide reductase: I3K84_13005.
Trinitrotoluene => 2-Hydroxylamino-4,6-dinitrotoluene. Trinitrotoluene + 2 NADH + 2 H+ <=> 2-Hydroxylamino-4,6-dinitrotoluene + 2 NAD+ + H2O (R08042, EC 1.-.-.-). Catalysed by N-ethylmaleimide reductase: I3K84_13005.

Name of this pathway: Nitrotoluene degradation - Diaphorobacter sp. JS3051
KEGG pathway dis00633
Class: Metabolism > Xenobiotics biodegradation and metabolism
